Phenylalanine, tyrosine and tryptophan biosynthesis in Leuconostoc gasicomitatum (strain DSM 15947 / CECT 5767 / JCM 12535 / LMG 18811 / TB1-10)
Subsystem of Path2Models BMID000000140265, a genome-scale metabolic model of Leuconostoc gasicomitatum (strain DSM 15947 / CECT 5767 / JCM 12535 / LMG 18811 / TB1-10). It holds 22 reactions and 20 genes.
The model assigns no subsystems; reactions are grouped by the KEGG pathway of their KEGG reaction, so a group may be only a fragment of its pathway. Arrows are two-way because the pipeline did not curate directions.

- 2-oxoglutarate + L-tyrosine zwitterion <=> 3-(4-hydroxyphenyl)pyruvate + L-glutamate in the intracellular. L-tyrosine:2-oxoglutarate aminotransferase (EC 2.6.1.1, 2.6.1.5, 2.6.1.57, 2.6.1.9), encoded by hisC or MetaCyc_GHH1_107_MONOMER. KEGG R00734.
- prephenate + NAD(+) <=> NADH(2-) + CO(2) + 3-(4-hydroxyphenyl)pyruvate in the intracellular. Prephenate:NAD+ oxidoreductase(decarboxylating) (EC 1.3.1.12, 1.3.1.43, 1.3.1.52), encoded by LEGAS_RS05500 or MetaCyc_GHH1_1079_MONOMER. KEGG R01728.
- CO(2) + 3-(4-hydroxyphenyl)pyruvate + NADPH <=> NADP(+) + prephenate in the intracellular. Prephenate:NADP+ oxidoreductase(decarboxylating) (EC 1.3.1.13, 1.3.1.43), encoded by LEGAS_RS05500 or MetaCyc_GHH1_1079_MONOMER. KEGG R01730.
- H(+) + NADPH + 3-Dehydroshikimate <=> NADP(+) + shikimate in the intracellular. Shikimate:NADP+ 3-oxidoreductase (EC 1.1.1.25, 1.1.1.282), encoded by LEGAS_RS05525 or MetaCyc_GHH1_1076_MONOMER. KEGG R02413.
- H(+) + 3-phosphoshikimate + ADP <=> ATP + shikimate in the intracellular. ATP:shikimate 3-phosphotransferase (EC 2.7.1.71), encoded by LEGAS_RS05495 or MetaCyc_GHH1_1078_MONOMER. KEGG R02412.
- 3-Dehydroshikimate + pyrroloquinoline quinol(3-) <=> pyrroloquinoline quinone + shikimate in the intracellular. Shikimate:pyrroloquinoline-quinone 3-oxidoreductase (EC 1.1.5.8, 1.1.99.25), encoded by LEGAS_RS05525. KEGG R02415.
- H(+) + NADH(2-) + 3-Dehydroshikimate <=> shikimate + NAD(+) in the intracellular. shikimate:NAD+ 3-oxidoreductase (EC 1.1.1.-, 1.1.1.25, 1.1.1.282), encoded by LEGAS_RS05525. KEGG R06847.
- H2O + NAD(+) + L-phenylalanine <=> H(+) + NADH(2-) + NH4(+) + keto-phenylpyruvate in the intracellular. L-phenylalanine:NAD+ oxidoreductase (deaminating) (EC 1.4.1.20, 1.4.1.9), encoded by hisC. KEGG R00688.
- H2O + dioxygen + L-phenylalanine <=> NH4(+) + keto-phenylpyruvate + hydrogen peroxide in the intracellular. L-Phenylalanine:oxygen oxidoreductase (deaminating) (EC 1.4.3.2), encoded by hisC. KEGG R00689.
- H(+) + H2O + dioxygen + L-tyrosine zwitterion <=> H(+) + NH4(+) + 3-(4-hydroxyphenyl)pyruvate + hydrogen peroxide in the intracellular. L-Tyrosine:oxygen oxidoreductase (deaminating) (EC 1.4.3.2), encoded by hisC. KEGG R00729.
- pyruvate + L-tyrosine zwitterion <=> 3-(4-hydroxyphenyl)pyruvate + L-alanine zwitterion in the intracellular. L-tyrosine:pyruvate aminotransferase (EC 2.6.1.58), encoded by hisC. KEGG R09254.
- pyruvate + L-phenylalanine <=> keto-phenylpyruvate + L-alanine zwitterion in the intracellular. L-phenylalanine:pyruvate aminotransferase (EC 2.6.1.58), encoded by hisC. KEGG R00692.
- 2-oxoglutarate + L-phenylalanine <=> keto-phenylpyruvate + L-glutamate in the intracellular. L-Phenylalanine:2-oxoglutarate aminotransferase (EC 2.6.1.1, 2.6.1.24, 2.6.1.42, 2.6.1.5, 2.6.1.57, 2.6.1.58, 2.6.1.60, 2.6.1.7, 2.6.1.9), encoded by hisC. KEGG R00694.
- chorismate(2-) <=> prephenate in the intracellular. Chorismate pyruvatemutase (EC 5.4.99.5), encoded by MetaCyc_GHH1_1077_MONOMER. KEGG R01715.
- H2O + D-erythrose 4-phosphate(2-) + phosphoenolpyruvate <=> 7-phospho-2-dehydro-3-deoxy-D-arabino-heptonate + phosphate in the intracellular. Phosphoenolpyruvate:D-erythrose-4-phosphate C-(1-carboxyvinyl)transferase (phosphate hydrolysing, 2-carboxy-2-oxoethyl-forming) (EC 2.5.1.54, 4.1.2.15), encoded by aroF or MetaCyc_GHH1_1077_MONOMER. KEGG R01826.
- (-)-3-dehydroquinate + phosphate <=> 7-phospho-2-dehydro-3-deoxy-D-arabino-heptonate in the intracellular. 2-Dehydro-3-deoxy-D-arabino-heptonate 7-phosphate phosphate-lyase (cyclyzing) (EC 4.2.3.4, 4.6.1.3), encoded by aroB or MetaCyc_GHH1_1073_MONOMER. KEGG R03083.
- chorismate(2-) + phosphate <=> 5-O-(1-carboxylatovinyl)-3-phosphonatoshikimate in the intracellular. 5-O-(1-Carboxyvinyl)-3-phosphoshikimate phosphate-lyase (chorismate-forming) (EC 4.2.3.5), encoded by aroC or MetaCyc_GHH1_1074_MONOMER. KEGG R01714.
- 3-phosphoshikimate + phosphoenolpyruvate <=> 5-O-(1-carboxylatovinyl)-3-phosphonatoshikimate + phosphate in the intracellular. Phosphoenolpyruvate:3-phosphoshikimate 5-O-(1-carboxyvinyl)-transferase (EC 2.5.1.19), encoded by aroA or MetaCyc_GHH1_1072_MONOMER. KEGG R03460.
- N-(5-phosphonato-beta-D-ribosyl)anthranilate <=> 1-(2-carboxylatophenylamino)-1-deoxy-D-ribulose 5-phosphate(3-) in the intracellular. N-(5-Phospho-beta-D-ribosyl)anthranilate ketol-isomerase (EC 5.3.1.24), encoded by LEGAS_RS04510. KEGG R03509.
- H2O + 3-Dehydroshikimate <=> (-)-3-dehydroquinate in the intracellular. 3-Dehydroquinate hydro-lyase (EC 4.2.1.10), encoded by LEGAS_RS05485 or MetaCyc_GHH1_1075_MONOMER. KEGG R03084.
- methylglyoxal + D-fructofuranose 1,6-bisphosphate(4-) <=> 1-deoxy-D-threo-hexo-2,5-diulose 6-phosphate + D-glyceraldehyde 3-phosphate in the intracellular. 2-oxopropanal:D-fructose 1,6-bisphosphate glycerone-phosphotransferase (EC 2.2.1.11), encoded by MetaCyc_GHH1_1258_MONOMER. KEGG R10049.
- 3-Dehydroshikimate <=> H2O + 3,4-dihydroxybenzoate in the intracellular. 3-dehydroshikimate hydro-lyase (EC 4.2.1.118), no gene assigned. KEGG R01627.